Cobalamin transport and metabolism - Leptolyngbya sp. 7M
KEGG pathway lept04980
Organism: Leptolyngbya sp. 7M (Prokaryotes > Bacteria > Cyanobacteriota > Leptolyngbya)
Genes are placed on KEGG's reference pathway by orthology. The organism may not use every step.
Only part of this genome's gene assignments is listed here.
Class: Organismal Systems > Digestive system

## Interactions and regulation (reference wiring, genes placed by orthology)
Cobamide coenzyme binds meaB.

## Genes
meaB (JVX88_01185): GTPase [K07588; EC 3.6.5.-]
